One subsystem of halo_metacycmodel_60 (Halo-GEM), a genome-scale metabolic model of an organism that the file does not name: 5 reactions and 5 genes.

1. 4-hydroxy-tetrahydrodipicolinate synthase, EC 4.3.3.7
   L-aspartate 4-semialdehyde + pyruvate => (2S,4S)-4-hydroxy-2,3,4,5-tetrahydrodipicolinate + H+ + H2O  (system)
   Genes: g1167
   Evidence: PMID 20503968

2. 4-hydroxy-tetrahydrodipicolinate reductase, EC 1.17.1.8
   (2S,4S)-4-hydroxy-2,3,4,5-tetrahydrodipicolinate + NADH-P-OR-NOP + H+ => (S)-2,3,4,5-tetrahydrodipicolinate + NAD(P)+ + H2O  (system)
   Genes: g2277
   Evidence: PMID 4378965

3. diaminopimelate decarboxylase, EC 4.1.1.20
   meso-diaminopimelate + H+ => CO2 + L-lysine  (system)
   Genes: g1807

4. aspartate kinase;aspartokinase, EC 2.7.2.4
   ATP + L-aspartate => ADP + L-aspartyl-4-phosphate  (system)
   Genes: g2700

5. aspartate semialdehyde dehydrogenase;aspartate-beta-semialdehyde dehydrogenase;aspartate-semialdehyde dehydrogenase, EC 1.2.1.11
   L-aspartate 4-semialdehyde + NADP+ + phosphate <=> L-aspartyl-4-phosphate + NADPH + H+  (system)
   Genes: g3632

Genes: g1167, g1807, g2277, g2700, g3632

Subsystem: L-lysine biosynthesis III